Purine and Pyrimidine Biosynthesis in Clostridium methylpentosum DSM 5476
Subsystem of EMBL GEMs Clostridium methylpentosum DSM 5476, a genome-scale metabolic model of Clostridium methylpentosum DSM 5476. It holds 21 reactions and 21 genes.
The model file names no subsystems; reactions are grouped by the subsystem or pathway that their identifiers have in BiGG, VMH, KEGG or MetaCyc, so a group may be only a fragment of its pathway.

1. Adenylosuccinate synthase, EC 6.3.4.4
   L-Aspartate + GTP + IMP -> N6-(1,2-Dicarboxyethyl)-AMP + GDP + 2 H+ + Phosphate  (cytosol)
   Genes: WP_006353788.1

2. Adenylsuccinate lyase, EC 4.3.2.2
   N6-(1,2-Dicarboxyethyl)-AMP <-> AMP + Fumarate  (cytosol)
   Genes: WP_006354479.1

3. Adenylosuccinate lyase, EC 4.3.2.2
   (S)-2-[5-Amino-1-(5-phospho-D-ribosyl)imidazole-4-carboxamido]succinate <-> 5-Amino-1-(5-Phospho-D-ribosyl)imidazole-4-carboxamide + Fumarate  (cytosol)
   Genes: WP_006354479.1

4. Phosphoribosylaminoimidazolecarboxamide formyltransferase, EC 2.1.2.3
   10-Formyltetrahydrofolate + 5-Amino-1-(5-Phospho-D-ribosyl)imidazole-4-carboxamide <-> 5-Formamido-1-(5-phospho-D-ribosyl)imidazole-4-carboxamide + 5,6,7,8-Tetrahydrofolate  (cytosol)
   Genes: WP_006353098.1

5. IMP cyclohydrolase, EC 3.5.4.10
   H2O + IMP <-> 5-Formamido-1-(5-phospho-D-ribosyl)imidazole-4-carboxamide  (cytosol)
   Genes: WP_006353098.1

6. Phosphoribosylglycinamide formyltransferase, EC 2.1.2.2
   10-Formyltetrahydrofolate + N1-(5-Phospho-D-ribosyl)glycinamide <-> N2-Formyl-N1-(5-phospho-D-ribosyl)glycinamide + H+ + 5,6,7,8-Tetrahydrofolate  (cytosol)
   Genes: WP_006353100.1

7. Phosphoribosylformylglycinamidine synthase, EC 6.3.5.3
   ATP + N2-Formyl-N1-(5-phospho-D-ribosyl)glycinamide + L-Glutamine + H2O -> ADP + 2-(Formamido)-N1-(5-phospho-D-ribosyl)acetamidine + L-Glutamate + H+ + Phosphate  (cytosol)
   Genes: WP_006355457.1

8. Phosphoribosylaminoimidazole synthase, EC 6.3.3.1
   ATP + 2-(Formamido)-N1-(5-phospho-D-ribosyl)acetamidine -> ADP + 5-amino-1-(5-phospho-D-ribosyl)imidazole + 2 H+ + Phosphate  (cytosol)
   Genes: WP_040437269.1

9. Aspartate carbamoyltransferase, EC 2.1.3.2
   L-Aspartate + Carbamoyl phosphate -> N-Carbamoyl-L-aspartate + H+ + Phosphate  (cytosol)

10. Dihydroorotase, EC 3.5.2.3
   (S)-Dihydroorotate + H2O <-> N-Carbamoyl-L-aspartate + H+  (cytosol)
   Genes: WP_040437777.1

11. CTP synthase (glutamine), EC 6.3.4.2
   ATP + L-Glutamine + H2O + UTP -> ADP + CTP + L-Glutamate + 2 H+ + Phosphate  (cytosol)
   Genes: WP_006353813.1

12. Dihydroorotic acid (menaquinone-8)
   (S)-Dihydroorotate + Menaquinone 8 -> Menaquinol 8 + Orotate  (cytosol)
   Genes: WP_006354350.1 and WP_006354351.1

13. Orotate phosphoribosyltransferase, EC 2.4.2.10
   Orotidine 5'-phosphate + Diphosphate <-> Orotate + 5-Phospho-alpha-D-ribose 1-diphosphate  (cytosol)
   Genes: WP_040438570.1

14. Glutamine phosphoribosyldiphosphate amidotransferase, EC 2.4.2.14
   L-Glutamine + H2O + 5-Phospho-alpha-D-ribose 1-diphosphate -> L-Glutamate + Diphosphate + 5-Phospho-beta-D-ribosylamine  (cytosol)
   Genes: WP_006353102.1

15. Phosphoribosylglycinamide synthase, EC 6.3.4.13
   ATP + Glycine + 5-Phospho-beta-D-ribosylamine <-> ADP + N1-(5-Phospho-D-ribosyl)glycinamide + H+ + Phosphate  (cytosol)
   Genes: WP_006353097.1

16. Dihydoorotic acid dehydrogenase  irreversible, EC 1.3.99.11
   (S)-Dihydroorotate + O2 -> Hydrogen peroxide + Orotate  (cytosol)
   Genes: WP_006354350.1 and WP_006354351.1

17. IMP dehydrogenase, EC 1.1.1.205
   H2O + IMP + NAD+ -> H+ + NADH + Xanthosine 5'-phosphate  (cytosol)
   Genes: WP_006353288.1 or WP_006353457.1 or WP_006354498.1 or WP_040437320.1

18. GMP synthase, EC 6.3.5.2
   ATP + L-Glutamine + H2O + Xanthosine 5'-phosphate -> AMP + L-Glutamate + GMP + 2 H+ + Diphosphate  (cytosol)
   Genes: WP_006353196.1

19. Guanylate kinase  GMPdATP, EC 2.7.4.8
   DATP + GMP <-> DADP + GDP  (cytosol)
   Genes: WP_006355427.1

20. Orotidine-5'-phosphate decarboxylase, EC 4.1.1.23
   H+ + Orotidine 5'-phosphate -> CO2 + UMP  (cytosol)
   Genes: WP_040437779.1

21. Phosphoribosylaminoimidazolesuccinocarboxamide synthase, EC 6.3.2.6
   5-amino-1-(5-phospho-D-ribosyl)imidazole-4-carboxylate + L-Aspartate + ATP -> (S)-2-[5-Amino-1-(5-phospho-D-ribosyl)imidazole-4-carboxamido]succinate + ADP + H+ + Phosphate  (cytosol)
   Genes: WP_006353103.1